Galactose metabolism in Yersinia enterocolitica subsp. palearctica serotype O:9 / biotype 3 (strain 105.5R(r))
Subsystem of Path2Models BMID000000140565, a genome-scale metabolic model of Yersinia enterocolitica subsp. palearctica serotype O:9 / biotype 3 (strain 105.5R(r)). It holds 20 reactions and 20 genes.
The model assigns no subsystems; reactions are grouped by the KEGG pathway of their KEGG reaction, so a group may be only a fragment of its pathway. Arrows are two-way because the pipeline did not curate directions.

- alpha-D-glucose 6-phosphate(2-) <=> alpha-D-glucose 1-phosphate(2-) in the intracellular. alpha-D-Glucose 1-phosphate 1,6-phosphomutase (EC 5.4.2.10, 5.4.2.2, 5.4.2.5, 5.4.2.6, 5.4.2.8), encoded by YE105_C1269.
- H(+) + diphosphate(3-) + UDP-D-glucose(2-) <=> H(+) + UTP (3-) + alpha-D-glucose 1-phosphate(2-) in the intracellular. UTP:alpha-D-glucose-1-phosphate uridylyltransferase (EC 2.7.7.9), encoded by YE105_C1502 or YE105_C1503.
- alpha-D-galactose 1-phosphate(2-) + UDP-D-glucose(2-) <=> alpha-D-glucose 1-phosphate(2-) + UDP-alpha-D-galactose in the intracellular. UDP-glucose:alpha-D-galactose-1-phosphate uridylyltransferase (EC 2.7.7.12), encoded by YE105_C1322.
- UDP-D-glucose(2-) <=> UDP-alpha-D-galactose in the intracellular. UDP-glucose 4-epimerase (EC 5.1.3.2), encoded by YE105_C1183 or YE105_C1323.
- H(+) + diphosphate(3-) + UDP-alpha-D-galactose <=> H(+) + UTP (3-) + alpha-D-galactose 1-phosphate(2-) in the intracellular. UTP:alpha-D-galactose-1-phosphate uridylyltransferase (EC 2.7.7.10), encoded by YE105_C1322.
- H(+) + alpha-D-galactose 1-phosphate(2-) + ADP <=> ATP + D-galactopyranose in the intracellular. ATP:D-galactose 1-phosphotransferase (EC 2.7.1.6), encoded by YE105_C1321.
- H2O + lactose <=> D-galactopyranose + alpha-D-glucose in the intracellular. Lactose galactohydrolase (EC 3.2.1.108, 3.2.1.23), encoded by YE105_C1668.
- H(+) + alpha-D-glucose 6-phosphate(2-) + ADP <=> ATP + alpha-D-glucose in the intracellular. ATP:alpha-D-glucose 6-phosphotransferase (EC 2.7.1.1, 2.7.1.2), encoded by YE105_C2887.
- H2O + alpha-D-glucose 6-phosphate(2-) <=> phosphate + alpha-D-glucose in the intracellular. alpha-D-Glucose 6-phosphate phosphohydrolase (EC 3.1.3.9), encoded by YE105_C2887.
- H2O + galactan <=> galactan + D-galactopyranose in the intracellular. Galactan galactohydrolase (EC 3.2.1.23), encoded by YE105_C1668.
- 2 H(+) + D-tagatose 1,6-bisphosphate + UDP <=> UTP (3-) + D-tagatofuranose 6-phosphate(2-) in the intracellular. UTP:D-Tagatose 6-phosphate 1-phosphotransferase (EC 2.7.1.11), encoded by YE105_C0090.
- H(+) + D-tagatose 1,6-bisphosphate + ADP <=> ATP + D-tagatofuranose 6-phosphate(2-) in the intracellular. ATP:D-tagatose-6-phosphate 1-phosphotransferase (EC 2.7.1.11, 2.7.1.144, 2.7.1.145, 2.7.1.56), encoded by YE105_C0090.
- 2 H(+) + D-tagatose 1,6-bisphosphate + CDP <=> CTP(3-) + D-tagatofuranose 6-phosphate(2-) in the intracellular. CTP:D-Tagatose 6-phosphate 1-phosphotransferase (EC 2.7.1.11), encoded by YE105_C0090.
- 2 H(+) + D-tagatose 1,6-bisphosphate + IDP <=> ITP(3-) + D-tagatofuranose 6-phosphate(2-) in the intracellular. ITP:D-Tagatose 6-phosphate 1-phosphotransferase (EC 2.7.1.11), encoded by YE105_C0090.
- D-tagatose 1,6-bisphosphate <=> D-glyceraldehyde 3-phosphate + glycerone phosphate in the intracellular. D-tagatose 1,6-bisphosphate D-glyceraldehyde-3-phosphate-lyase (glycerone-phosphate-forming) (EC 4.1.2.40), encoded by YE105_C1870 or YE105_C1876.
- stachyose + H2O <=> beta-D-fructofuranose + manninotriose in the intracellular. Stachyose fructohydrolase (EC 3.2.1.26), encoded by YE105_C0563 or YE105_C2438.
- sucrose + H2O <=> beta-D-fructofuranose + D-glucopyranose in the intracellular. sucrose glucohydrolase (EC 3.2.1.10, 3.2.1.20, 3.2.1.26, 3.2.1.48), encoded by YE105_C0902 or YE105_C1090.
- H2O + raffinose <=> melibiose + beta-D-fructofuranose in the intracellular. Raffinose fructohydrolase (EC 3.2.1.26), encoded by YE105_C0563 or YE105_C2438.
- 2 H(+) + Protein histidine + N-acetyl-D-galactosamine 6-phosphate <=> N-acetyl-D-galactosamine + Protein N(pi)-phospho-L-histidine in the intracellular. Protein-N(pai)-phosphohistidine:N-Acetyl-D-galactosamine N(pai)-phosphotransferase (EC 2.7.1.69), encoded by YE105_C1872 or YE105_C1873 or YE105_C1874 or YE105_C1875.
- 2 H(+) + D-galactosamine 6-phosphate + Protein histidine <=> Protein N(pi)-phospho-L-histidine + D-Chondrosamine in the intracellular. Protein-N(pai)-phosphohistidine:D-Galactosamine N(pai)-phosphotransferase (EC 2.7.1.69), encoded by YE105_C1872.